One subsystem of Path2Models BMID000000141365, a genome-scale metabolic model of Marinomonas posidonica (strain CECT 7376 / NCIMB 14433 / IVIA-Po-181): 23 reactions and 41 genes.
The model assigns no subsystems; reactions are grouped by the KEGG pathway of their KEGG reaction, so a group may be only a fragment of its pathway. Arrows are two-way because the pipeline did not curate directions.

reaction | equation | compartment | EC | gene rule | PMID
pyruvate:pyruvate acetaldehydetransferase (decarboxylating) | H(+) + 2 pyruvate ⇌ CO(2) + 2-acetyllactate | intracellular | 2.2.1.6, 4.1.3.18 | Mar181_2585 or Mar181_2586 or MetaCyc_GI6N_2672_MONOMER or MetaCyc_GI6N_2258_MONOMER or MetaCyc_GI6N_2673_MONOMER | -
2,3-Dihydroxy-3-methylbutanoate:NADP+ oxidoreductase (isomerizing) | H(+) + 2-acetyllactate + NADPH ⇌ NADP(+) + 2,3-dihydroxy-3-methylbutanoate | intracellular | 1.1.1.86 | Mar181_2965 or MetaCyc_GI6N_3057_MONOMER | -
2,3-Dihydroxy-3-methylbutanoate hydro-lyase | 2,3-dihydroxy-3-methylbutanoate ⇌ H2O + 3-methyl-2-oxobutanoate | intracellular | 4.2.1.9 | Mar181_0631 or Mar181_1928 or Mar181_3205 or MetaCyc_GI6N_2274_MONOMER or MetaCyc_GI6N_645_MONOMER or MetaCyc_GI6N_1998_MONOMER or MetaCyc_GI6N_3298_MONOMER | -
L-Valine:2-oxoglutarate aminotransferase | 3-methyl-2-oxobutanoate + L-glutamate ⇌ L-valine zwitterion + 2-oxoglutarate | intracellular | 2.6.1.42, 2.6.1.6 | Mar181_2209 or Mar181_1688 or MetaCyc_GI6N_2287_MONOMER | -
5,10-Methylenetetrahydrofolate:3-methyl-2-oxobutanoate hydroxymethyltransferase | (6R)-5,10-methylenetetrahydrofolate + H2O + 3-methyl-2-oxobutanoate ⇌ (6S)-5,6,7,8-tetrahydrofolate + 2-dehydropantoate | intracellular | 2.1.2.11 | Mar181_0304 or MetaCyc_GI6N_304_MONOMER | -
(R)-Pantoate:NADP+ 2-oxidoreductase | H(+) + NADPH + 2-dehydropantoate ⇌ NADP(+) + (R)-pantoate | intracellular | 1.1.1.169 | Mar181_1588 or MetaCyc_GI6N_1641_MONOMER | -
5,6-Dihydrouracil:NADP+ oxidoreductase | H(+) + uracil + NADPH ⇌ NADP(+) + 5,6-dihydrouracil | intracellular | 1.3.1.1, 1.3.1.2 | - | -
5,6-Dihydrouracil amidohydrolase | H2O + 5,6-dihydrouracil ⇌ H(+) + N-carbamoyl-beta-alaninate | intracellular | 3.5.2.2 | Mar181_0274 or MetaCyc_GI6N_274_MONOMER | -
N-Carbamoyl-beta-alanine amidohydrolase | 2 H(+) + H2O + N-carbamoyl-beta-alaninate ⇌ CO(2) + beta-alanine zwitterion + NH4(+) | intracellular | 3.5.1.6 | - | -
(R)-Pantoate:beta-alanine ligase (AMP-forming) | H(+) + diphosphate(3-) + AMP + (R)-pantothenate ⇌ beta-alanine zwitterion + ATP + (R)-pantoate | intracellular | 6.3.2.1 | Mar181_0303 or MetaCyc_GI6N_303_MONOMER | -
L-aspartate 1-carboxy-lyase (beta-alanine-forming) | H(+) + L-aspartate(1-) ⇌ CO(2) + beta-alanine zwitterion | intracellular | 4.1.1.11, 4.1.1.15 | Mar181_2640 or MetaCyc_GI6N_2727_MONOMER | -
Pantothenate amidohydrolase | H2O + (R)-pantothenate ⇌ beta-alanine zwitterion + (R)-pantoate | intracellular | 3.5.1.22 | Mar181_0303 | -
N-[(R)-4'-Phosphopantothenoyl]-L-cysteine carboxy-lyase | H(+) + N-[(R)-4-phosphonatopantothenoyl]-L-cysteinate ⇌ CO(2) + D-pantetheine 4'-phosphate | intracellular | 4.1.1.36 | Mar181_3035 or MetaCyc_GI6N_3127_MONOMER | -
ATP:pantothenate 4'-phosphotransferase | H(+) + D-pantetheine 4'-phosphate + ADP ⇌ pantetheine + ATP | intracellular | 2.7.1.33, 2.7.1.34 | Mar181_3371 | -
ATP:pantetheine-4'-phosphate adenylyltransferase | H(+) + ATP + D-pantetheine 4'-phosphate ⇌ diphosphate(3-) + 3'-dephospho-CoA(2-) | intracellular | 2.7.7.3 | Mar181_3058 or MetaCyc_GI6N_3151_MONOMER | -
ATP:dephospho-CoA 3'-phosphotransferase | H(+) + CoA + ADP ⇌ ATP + 3'-dephospho-CoA(2-) | intracellular | 2.7.1.24 | Mar181_1661 or MetaCyc_GI6N_1717_MONOMER | -
Dephospho-CoA nucleotidohydrolase | H2O + 3'-dephospho-CoA(2-) ⇌ 2 H(+) + AMP + D-pantetheine 4'-phosphate | intracellular | 3.6.1.9 | Mar181_3058 | -
[Acyl-carrier-protein] 4'-pantetheine-phosphohydrolase | H2O + holo-[acyl-carrier protein] ⇌ apo-[acyl-carrier protein] + D-pantetheine 4'-phosphate | intracellular | 3.1.4.14 | MetaCyc_GI6N_2203_MONOMER | -
CoA:apo-[acyl-carrier-protein] pantetheinephosphotransferase | CoA + apo-[acyl-carrier protein] ⇌ adenosine 3',5'-bisphosphate + holo-[acyl-carrier protein] | intracellular | 2.7.8.-, 2.7.8.7 | Mar181_2655 or Mar181_0544 or MetaCyc_GI6N_549_MONOMER or MetaCyc_GI6N_2239_MONOMER or MetaCyc_GI6N_2742_MONOMER | -
(R)-4'-Phosphopantothenate:L-cysteine ligase | H(+) + diphosphate(3-) + AMP + N-[(R)-4-phosphonatopantothenoyl]-L-cysteinate ⇌ ATP + (R)-4'-phosphopantothenate + L-cysteine zwitterion | intracellular | 6.3.2.5 | Mar181_3035 | -
(R)-4'-Phosphopantothenate:L-cysteine ligase | (R)-4'-phosphopantothenate + L-cysteine zwitterion + CTP(3-) ⇌ H(+) + diphosphate(3-) + CMP + N-[(R)-4-phosphonatopantothenoyl]-L-cysteinate | intracellular | 6.3.2.5 | Mar181_3035 or MetaCyc_GI6N_3127_MONOMER | -
ATP:pantothenate 4'-phosphotransferase | H(+) + N-[(R)-4-phosphonatopantothenoyl]-L-cysteinate + ADP ⇌ ATP + N-[(R)-pantothenoyl]-L-cysteinate | intracellular | 2.7.1.33 | Mar181_3371 | -
ATP:pantothenate 4'-phosphotransferase | H(+) + (R)-4'-phosphopantothenate + ADP ⇌ ATP + (R)-pantothenate | intracellular | 2.7.1.33 | Mar181_3371 or MetaCyc_GI6N_3476_MONOMER | -

Subsystem: Pantothenate and CoA biosynthesis